# Nitrogen cycle - Vibrio ruber
KEGG pathway vru01310
Organism: Vibrio ruber (Prokaryotes > Bacteria > other Gammaproteobacteria > Vibrio)
Projected from a reference pathway through KEGG orthologs, so not all of it need apply to this organism.
Class: Pathway map

Dissimilatory nitrate reduction, nitrate => ammonia (module M00530, complete in this genome):
1) Nitrate => Nitrite. Nitrite + Acceptor + H2O <=> Nitrate + Reduced acceptor (R00798, EC 1.7.99.-). Catalysed by nitrate reductase / nitrite oxidoreductase, alpha subunit: RND59_00270; nitrate reductase / nitrite oxidoreductase, beta subunit: narH (RND59_00265); nitrate reductase gamma subunit: narI (RND59_00255). Alternatively: Nitrate + Hydroquinone <=> Nitrite + Quinone + H2O (R09497, EC 1.7.5.1). Catalysed by nitrate reductase / nitrite oxidoreductase, alpha subunit: RND59_00270; nitrate reductase / nitrite oxidoreductase, beta subunit: narH; nitrate reductase gamma subunit: narI.
2) Nitrite => Ammonia. Ammonia + 3 NAD+ + 2 H2O <=> Nitrite + 3 NADH + 3 H+ (R00787, EC 1.7.1.15). Catalysed by nitrite reductase (NADH) large subunit: nirB (RND59_00285); nitrite reductase (NADH) small subunit: nirD (RND59_00280).

Modules complete in this genome:
Dissimilatory nitrate reduction, nitrate => ammonia (M00530)
